AGORA2 Acinetobacter baumannii ABNIH14: Lysine metabolism
Organism: Acinetobacter baumannii ABNIH14
10 reactions and 15 genes.

reaction | equation | compartment | EC | gene rule | PMID
4HTHDS: 4-hydroxy-tetrahydrodipicolinate synthase | L-Aspartate 4-semialdehyde + Pyruvate ⇌ 4-hydroxy-tetrahydrodipicolinate + H2O + H+ | cytosol | - | 1094478.3.163.peg or 1094478.3.2018.peg or 1094478.3.3607.peg | -
4HTHDR: 4-hydroxy-tetrahydrodipicolinate reductase | 4-hydroxy-tetrahydrodipicolinate + H+ + NADH ⇌ H2O + NAD+ + 2,3,4,5-Tetrahydrodipicolinate | cytosol | - | 1094478.3.2041.peg | -
THDPS: tetrahydrodipicolinate succinylase | H2O + Succinyl-CoA + 2,3,4,5-Tetrahydrodipicolinate → CoA + N-Succinyl-2-L-amino-6-oxoheptanedioate | cytosol | 2.3.1.117 | 1094478.3.129.peg | -
SDPTA: succinyldiaminopimelate transaminase | 2-Oxoglutarate + N-Succinyl-LL-2,6-diaminoheptanedioate ⇌ L-glutamate + N-Succinyl-2-L-amino-6-oxoheptanedioate | cytosol | 2.6.1.17 | 1094478.3.2149_10.peg | -
ACEDIPIT: Acetyl-L,L-diaminopimelate aminotransferase | 2-Oxoglutarate + N6-Acetyl-LL-2,6-diaminoheptanedioate ⇌ N Acetyl L 2 amino 6 oxopimelate + L-glutamate | cytosol | 2.6.1.- | 1094478.3.146.peg or 1094478.3.1499.peg | -
DAPDA: N-acetyl-L,L-diaminopimelate deacetylase | H2O + N6-Acetyl-LL-2,6-diaminoheptanedioate ⇌ LL-2,6-Diaminoheptanedioate + Acetate | cytosol | 3.5.1.47 | 1094478.3.3368_17.peg | -
DAPE: diaminopimelate epimerase | LL-2,6-Diaminoheptanedioate ⇌ meso-2,6-Diaminoheptanedioate | cytosol | 5.1.1.7 | ABNIH14_RS37420 | -
DAPDC: diaminopimelate decarboxylase | meso-2,6-Diaminoheptanedioate + H+ → CO2 + L-lysine | cytosol | 4.1.1.20 | 1094478.3.1597_22.peg or 1094478.3.3410_22.peg or 1094478.3.510_21.peg | -
LYSAM: Lysine 2,3-aminomutase (EC 5.4.3.2) | L-lysine ⇌ (3S)-3,6-Diaminohexanoate | cytosol | 5.4.3.2 | ABNIH14_RS20540 | -
SDPDS: succinyl-diaminopimelate desuccinylase | H2O + N-Succinyl-LL-2,6-diaminoheptanedioate → LL-2,6-Diaminoheptanedioate + Succinate | cytosol | 3.5.1.18 | 1094478.3.2230.peg | -